Pathway: Mismatch repair - Helicobacter pylori UM298
KEGG pathway hem03430
Organism: Helicobacter pylori UM298 (Prokaryotes > Bacteria > Campylobacterota > Helicobacter)
The steps and any description are KEGG's general ones. This genome's genes are matched to them by orthology.
Class: Genetic Information Processing > Replication and repair

## Genes
K748_00315: DNA mismatch repair protein MutS [K07456]
K748_04940: DNA helicase II [K03657; EC 5.6.2.4]
K748_07610: ATP-dependent DNA helicase [K03657; EC 5.6.2.4]
K748_02780: exodeoxyribonuclease VII large subunit [K03601; EC 3.1.11.6]
K748_04920: exodeoxyribonuclease VII small subunit [K03602; EC 3.1.11.6]
K748_02345: single-stranded DNA exonuclease [K07462; EC 3.1.-.-]
K748_05965: single-stranded DNA-binding protein [K03111]
K748_05045: DNA polymerase III subunit alpha [K02337; EC 2.7.7.7]
K748_07820: DNA polymerase III subunit beta [K02338; EC 2.7.7.7]
K748_00865: DNA polymerase III subunits gamma and tau [K02343; EC 2.7.7.7]
K748_05955: DNA polymerase III subunit delta [K02340; EC 2.7.7.7]
K748_06050: DNA polymerase III subunit delta' [K02341; EC 2.7.7.7]
K748_04570: DNA polymerase III subunit epsilon [K02342; EC 2.7.7.7]
K748_00280: NAD-dependent DNA ligase LigA [K01972; EC 6.5.1.2]
K748_01750: restriction endonuclease [K06223; EC 2.1.1.72]
K748_04830: DNA adenine methylase [K06223; EC 2.1.1.72]
